Phosphonate and phosphinate metabolism in Methanosarcina mazei (strain ATCC BAA-159 / DSM 3647 / Goe1 / Go1 / JCM 11833 / OCM 88)
Subsystem of Path2Models BMID000000140453, a genome-scale metabolic model of Methanosarcina mazei (strain ATCC BAA-159 / DSM 3647 / Goe1 / Go1 / JCM 11833 / OCM 88). It holds 2 reactions and 3 genes.
The model assigns no subsystems; reactions are grouped by the KEGG pathway of their KEGG reaction, so a group may be only a fragment of its pathway. Arrows are two-way because the pipeline did not curate directions.

- H(+) + CoA + N-acetyl demethylphosphinothricin <=> acetyl-CoA(4-) + demethyl-phosphinothricin in the intracellular. acetyl-CoA:demethylphosphinothricin N-acetyltransferase (EC 2.3.1.-), encoded by MM_RS09870 [MM_1902] or MM_RS10005 [MM_1928].
- kegg_C20440 + H2O <=> alpha-D-ribose 1,5-bisphosphate in the intracellular. alpha-D-Ribose-1,2-cyclic-phosphate-5-phosphate + H2O <=> D-Ribose 1,5-bisphosphate (EC 3.1.4.55), encoded by MM_RS04460 [MM_0853].

Genes: MM_RS09870, MM_RS10005, MM_RS04460